# Ketogluconate Metabolism (SMP0462589)

Organism: Pseudomonas putida KT2440
Category: Metabolite Pathway / Metabolic
Propagated by homology from SMP0002017

## Description
The ketogluconate metabolism starts with the degradation of 2,5-didehydro-D-gluconate either through a NADPH dependent 2,5-diketo-D-gluconate reductase resulting in the release of a NADP and 5-dehydro-D-gluconate or through a NADPH dependent 2,5-diketo-D-gluconate reductase protein complex resulting in the release of a NADP and a 2-keto-L-gulonate. The 2-keto-L-gulonate interacts with a NADPH 2-keto-L-gulonate reductase resulting in a NADP and a L-idonate. The L-idonate interacts with a NADP L-idonate 5-dehydrogenase resulting in the release of hydrogen ion, a NADPH and a 5-dehydro-D-gluconate. The 5-dehydro-D-gluconate interacts with a NADPH driven 5-keto-D-gluconate 5-reductase resulting in the release of a NADP and a D-gluconate. The other way to produce D-gluconate is by having 2,5-Didehydro-D-gluconate interacting with a NADPH and hydrogen ion resulting in the release of a NADP and a 2-keto-D-gluconate which then interact with NADPH a 2-keto-D-gluconate reductase resulting in a NADP and a D-gluconate The D-gluconate is phosphorylated by an ATP driven D-gluconate kinase resulting in a ADP, a hydrogen ion and a D-gluconate 6-phosphate. This compound can either join the Entner-Doudoroff pathway or be metabolized by a NADP dependent 6-phosphogluconate dehydrogenase resulting in a NADPH, a carbon dioxide and a D-ribulose 5-phosphate. The Entner-doudoroff pathway is dehydrated by a phosphogluconate dehydratase resulting in a water molecule and a 2-dehydro-3-deoxy-D-gluconate 6-phosphate. This compound then interacts with a 2-keto-3-deoxygluconate 6-phosphate aldolase resulting in a D-glyceraldehyde 3-phosphate and a pyruvic acid. The d-glyceraldehyde 3-phosphate is incorporated into a glycolysis while the pyruvic acid is decarboxylated into acetyl CoA